# Metabolic pathways - Shigella sp. PAMC 28760 (part 3 of 10)
KEGG pathway shq01100
Organism: Shigella sp. PAMC 28760 (Prokaryotes > Bacteria > Enterobacteria > Shigella)
The steps and any description are KEGG's general ones. This genome's genes are matched to them by orthology.

Ubiquinone biosynthesis, prokaryotes, chorismate (+ polyprenyl-PP) => ubiquinol (module M00117, complete in this genome)
6. 2-Polyprenyl-6-methoxyphenol <=> 2-Methoxy-6-all-trans-polyprenyl-1,4-benzoquinol. 2-Polyprenyl-6-methoxyphenol + Oxygen <=> 2-Methoxy-6-all-trans-polyprenyl-1,4-benzoquinol + H2O (R12658, EC 1.14.13.-). Catalysed by 2-octaprenyl-6-methoxyphenol hydroxylase: A0259_18100.
7. 2-Methoxy-6-all-trans-polyprenyl-1,4-benzoquinol <=> 5-Methoxy-2-methyl-3-(all-trans-polyprenyl)benzene-1,4-diol. S-Adenosyl-L-methionine + 2-Methoxy-6-all-trans-polyprenyl-1,4-benzoquinol <=> S-Adenosyl-L-homocysteine + 5-Methoxy-2-methyl-3-(all-trans-polyprenyl)benzene-1,4-diol (R09737, EC 2.1.1.201). Catalysed by demethylmenaquinone methyltransferase / 2-methoxy-6-polyprenyl-1,4-benzoquinol methylase: ubiE.
8. 5-Methoxy-2-methyl-3-(all-trans-polyprenyl)benzene-1,4-diol <=> 3-Demethylubiquinol. 5-Methoxy-2-methyl-3-(all-trans-polyprenyl)benzene-1,4-diol + Reduced acceptor + Oxygen <=> 3-Demethylubiquinol + Acceptor + H2O (R12067, EC 1.14.99.60). Catalysed by 3-demethoxyubiquinol 3-hydroxylase: ubiF (A0259_07000).
9. 3-Demethylubiquinol <=> Ubiquinol. S-Adenosyl-L-methionine + 3-Demethylubiquinol <=> S-Adenosyl-L-homocysteine + Ubiquinol (R12657, EC 2.1.1.64). Catalysed by 2-polyprenyl-6-hydroxyphenyl methylase / 3-demethylubiquinone-9 3-methyltransferase: A0259_14975.

C5 isoprenoid biosynthesis, non-mevalonate pathway (module M00096, complete in this genome)
1. D-Glyceraldehyde 3-phosphate + Pyruvate <=> 1-Deoxy-D-xylulose 5-phosphate. Pyruvate + D-Glyceraldehyde 3-phosphate <=> 1-Deoxy-D-xylulose 5-phosphate + CO2 (R05636, EC 2.2.1.7). Catalysed by 1-deoxy-D-xylulose-5-phosphate synthase: A0259_05745.
2. 1-Deoxy-D-xylulose 5-phosphate <=> 2-C-Methyl-D-erythritol 4-phosphate. 2-C-Methyl-D-erythritol 4-phosphate + NADP+ <=> 1-Deoxy-D-xylulose 5-phosphate + NADPH + H+ (R05688, EC 1.1.1.267). Catalysed by 1-deoxy-D-xylulose-5-phosphate reductoisomerase: A0259_04710.
3. 2-C-Methyl-D-erythritol 4-phosphate <=> 4-(Cytidine 5'-diphospho)-2-C-methyl-D-erythritol. 2-C-Methyl-D-erythritol 4-phosphate + CTP <=> 4-(Cytidine 5'-diphospho)-2-C-methyl-D-erythritol + Diphosphate (R05633, EC 2.7.7.60). Catalysed by 2-C-methyl-D-erythritol 4-phosphate cytidylyltransferase: A0259_17335.
4. 4-(Cytidine 5'-diphospho)-2-C-methyl-D-erythritol <=> 2-Phospho-4-(cytidine 5'-diphospho)-2-C-methyl-D-erythritol. 4-(Cytidine 5'-diphospho)-2-C-methyl-D-erythritol + ATP <=> 2-Phospho-4-(cytidine 5'-diphospho)-2-C-methyl-D-erythritol + ADP (R05634, EC 2.7.1.148). Catalysed by 4-diphosphocytidyl-2-C-methyl-D-erythritol kinase: A0259_10105.
5. 2-Phospho-4-(cytidine 5'-diphospho)-2-C-methyl-D-erythritol <=> 2-C-Methyl-D-erythritol 2,4-cyclodiphosphate. 2-Phospho-4-(cytidine 5'-diphospho)-2-C-methyl-D-erythritol <=> 2-C-Methyl-D-erythritol 2,4-cyclodiphosphate + CMP (R05637, EC 4.6.1.12). Catalysed by 2-C-methyl-D-erythritol 2,4-cyclodiphosphate synthase: ispF (A0259_17330).
6. 2-C-Methyl-D-erythritol 2,4-cyclodiphosphate <=> 1-Hydroxy-2-methyl-2-butenyl 4-diphosphate. 2-C-Methyl-D-erythritol 2,4-cyclodiphosphate + 2 Reduced ferredoxin <=> 1-Hydroxy-2-methyl-2-butenyl 4-diphosphate + H2O + 2 Oxidized ferredoxin (R08689, EC 1.17.7.1). Catalysed by (E)-4-hydroxy-3-methylbut-2-enyl-diphosphate synthase: A0259_16290. Alternatively: 1-Hydroxy-2-methyl-2-butenyl 4-diphosphate + H2O + Oxidized flavodoxin <=> 2-C-Methyl-D-erythritol 2,4-cyclodiphosphate + Reduced flavodoxin (R10859, EC 1.17.7.3). Catalysed by (E)-4-hydroxy-3-methylbut-2-enyl-diphosphate synthase: A0259_16290.
7. 1-Hydroxy-2-methyl-2-butenyl 4-diphosphate <=> Isopentenyl diphosphate. 1-Hydroxy-2-methyl-2-butenyl 4-diphosphate + 2 Reduced ferredoxin + 2 H+ <=> Isopentenyl diphosphate + 2 Oxidized ferredoxin + H2O (R05884, EC 1.17.7.4). Catalysed by 4-hydroxy-3-methylbut-2-en-1-yl diphosphate reductase: ispH (A0259_03970).
8. Isopentenyl diphosphate <=> Dimethylallyl diphosphate (R01123, EC 5.3.3.2). Catalysed by isopentenyl-diphosphate Delta-isomerase: A0259_18010.

Thiamine biosynthesis, prokaryotes, AIR (+ DXP/tyrosine) => TMP/TPP (module M00127, complete in this genome)
1. Sulfur-carrier protein <=> Adenylyl-[sulfur-carrier protein]. Sulfur-carrier protein + ATP <=> Adenylyl-[sulfur-carrier protein] + Diphosphate (R07459, EC 2.7.7.73). Catalysed by sulfur carrier protein ThiS adenylyltransferase: A0259_01550.
2. Adenylyl-[sulfur-carrier protein] <=> Thiocarboxy-[sulfur-carrier protein]. [Enzyme]-S-sulfanylcysteine + Adenylyl-[sulfur-carrier protein] + Reduced acceptor <=> AMP + Thiocarboxy-[sulfur-carrier protein] + [Enzyme]-cysteine + Acceptor (R07461, EC 2.8.1.4). Catalysed by tRNA uracil 4-sulfurtransferase: A0259_05760.
3. New starting compound: L-Tyrosine <=> Iminoglycine. L-Tyrosine + S-Adenosyl-L-methionine + Reduced acceptor <=> Iminoglycine + 4-Cresol + 5'-Deoxyadenosine + L-Methionine + Acceptor (R10246, EC 4.1.99.19). Catalysed by 2-iminoacetate synthase: thiH (A0259_01535).
4. 1-Deoxy-D-xylulose 5-phosphate + Iminoglycine + Thiocarboxy-[sulfur-carrier protein] <=> 2-[(2R,5Z)-2-Carboxy-4-methylthiazol-5(2H)-ylidene]ethyl phosphate. 1-Deoxy-D-xylulose 5-phosphate + Iminoglycine + Thiocarboxy-[sulfur-carrier protein] <=> 2-[(2R,5Z)-2-Carboxy-4-methylthiazol-5(2H)-ylidene]ethyl phosphate + Sulfur-carrier protein + 2 H2O (R10247, EC 2.8.1.10). Catalysed by thiazole synthase: A0259_01540.
5. 2-[(2R,5Z)-2-Carboxy-4-methylthiazol-5(2H)-ylidene]ethyl phosphate <=> 2-(2-Carboxy-4-methylthiazol-5-yl)ethyl phosphate. Reaction R09977. No gene is listed for this step.
6. New starting compound: Aminoimidazole ribotide <=> 4-Amino-2-methyl-5-(phosphooxymethyl)pyrimidine. Aminoimidazole ribotide + S-Adenosyl-L-methionine <=> 4-Amino-2-methyl-5-(phosphooxymethyl)pyrimidine + 5'-Deoxyadenosine + L-Methionine + Formate + CO (R03472, EC 4.1.99.17). Catalysed by phosphomethylpyrimidine synthase: A0259_01560.
7. 4-Amino-2-methyl-5-(phosphooxymethyl)pyrimidine <=> 4-Amino-5-hydroxymethyl-2-methylpyrimidine diphosphate. ATP + 4-Amino-2-methyl-5-(phosphooxymethyl)pyrimidine <=> ADP + 4-Amino-5-hydroxymethyl-2-methylpyrimidine diphosphate (R04509, EC 2.7.4.7). Catalysed by hydroxymethylpyrimidine/phosphomethylpyrimidine kinase: A0259_14335.
8. 4-Amino-5-hydroxymethyl-2-methylpyrimidine diphosphate + 2-(2-Carboxy-4-methylthiazol-5-yl)ethyl phosphate <=> Thiamin monophosphate. 4-Amino-5-hydroxymethyl-2-methylpyrimidine diphosphate + 2-(2-Carboxy-4-methylthiazol-5-yl)ethyl phosphate <=> Thiamin monophosphate + Diphosphate + CO2 (R10712, EC 2.5.1.3). Catalysed by thiamine-phosphate pyrophosphorylase: A0259_01555.
9. Thiamin monophosphate <=> Thiamin diphosphate. ATP + Thiamin monophosphate <=> ADP + Thiamin diphosphate (R00617, EC 2.7.4.16). Catalysed by thiamine-monophosphate kinase: A0259_05730.

Deoxyribonucleotide biosynthesis, ADP/GDP/CDP/UDP => dATP/dGTP/dCTP/dUTP (module M00053, complete in this genome)
1. ADP <=> dADP. dADP + Thioredoxin disulfide + H2O <=> Thioredoxin + ADP (R02017, EC 1.17.4.1). Catalysed by ribonucleoside-diphosphate reductase alpha chain: A0259_14990, A0259_16970; ribonucleoside-diphosphate reductase beta chain: A0259_14995, A0259_16975.
2. dADP <=> dATP. ATP + dADP <=> ADP + dATP (R01137, EC 2.7.4.6). Catalysed by nucleoside-diphosphate kinase: A0259_16305.
3. New starting compound: GDP <=> dGDP. dGDP + Thioredoxin disulfide + H2O <=> GDP + Thioredoxin (R02019, EC 1.17.4.1). Catalysed by ribonucleoside-diphosphate reductase alpha chain: A0259_14990, A0259_16970; ribonucleoside-diphosphate reductase beta chain: A0259_14995, A0259_16975.
4. dGDP <=> dGTP. ATP + dGDP <=> ADP + dGTP (R01857, EC 2.7.4.6). Catalysed by nucleoside-diphosphate kinase: A0259_16305.
5. New starting compound: CDP <=> dCDP. dCDP + Thioredoxin disulfide + H2O <=> Thioredoxin + CDP (R02024, EC 1.17.4.1). Catalysed by ribonucleoside-diphosphate reductase alpha chain: A0259_14990, A0259_16970; ribonucleoside-diphosphate reductase beta chain: A0259_14995, A0259_16975.
6. dCDP <=> dCTP. ATP + dCDP <=> ADP + dCTP (R02326, EC 2.7.4.6). Catalysed by nucleoside-diphosphate kinase: A0259_16305.
7. New starting compound: UDP <=> dUDP. dUDP + Thioredoxin disulfide + H2O <=> Thioredoxin + UDP (R02018, EC 1.17.4.1). Catalysed by ribonucleoside-diphosphate reductase alpha chain: A0259_14990, A0259_16970; ribonucleoside-diphosphate reductase beta chain: A0259_14995, A0259_16975.
8. dUDP <=> dUTP. ATP + dUDP <=> ADP + dUTP (R02331, EC 2.7.4.6). Catalysed by nucleoside-diphosphate kinase: A0259_16305.

Gluconeogenesis, oxaloacetate => fructose-6P (module M00003, complete in this genome)
1. Oxaloacetate <=> Phosphoenolpyruvate. ATP + Oxaloacetate <=> ADP + Phosphoenolpyruvate + CO2 (R00341, EC 4.1.1.49). Catalysed by phosphoenolpyruvate carboxykinase (ATP): A0259_20775.
2. Phosphoenolpyruvate <=> 2-Phospho-D-glycerate. Reaction R00658 (eno), as in step 9 of module M00001.
3. 2-Phospho-D-glycerate <=> 3-Phospho-D-glycerate. Reaction R01518 (gpmA, A0259_21930, A0259_03775), as in step 8 of module M00001.
4. 3-Phospho-D-glycerate <=> 3-Phospho-D-glyceroyl phosphate. Reaction R01512 (A0259_18195), as in step 7 of module M00001.
5. 3-Phospho-D-glyceroyl phosphate <=> D-Glyceraldehyde 3-phosphate. Reaction R01061 (A0259_11110, A0259_12965), as in step 6 of module M00001.
6. D-Glyceraldehyde 3-phosphate <=> Glycerone phosphate. Reaction R01015 (A0259_01170), as in step 5 of module M00001.
7. Glycerone phosphate + D-Glyceraldehyde 3-phosphate <=> D-Fructose 1,6-bisphosphate. Reaction R01068 (A0259_18190, A0259_14305), as in step 4 of module M00001.
8. D-Fructose 1,6-bisphosphate <=> D-Fructose 6-phosphate. D-Fructose 1,6-bisphosphate + H2O <=> D-Fructose 6-phosphate + Orthophosphate (R00762, EC 3.1.3.11). Catalysed by fructose-1,6-bisphosphatase II: A0259_01200, A0259_18215; fructose-1,6-bisphosphatase I: A0259_02810.

Trans-cinnamate degradation, trans-cinnamate => acetyl-CoA (module M00545, complete in this genome)
1. trans-Cinnamate <=> cis-3-(3-Carboxyethenyl)-3,5-cyclohexadiene-1,2-diol. trans-Cinnamate + Oxygen + NADH + H+ <=> cis-3-(3-Carboxyethenyl)-3,5-cyclohexadiene-1,2-diol + NAD+ (R06783, EC 1.14.12.19). Catalysed by 3-phenylpropionate/trans-cinnamate dioxygenase ferredoxin reductase component: A0259_16435; 3-phenylpropionate/trans-cinnamate dioxygenase subunit alpha: A0259_16415; 3-phenylpropionate/trans-cinnamate dioxygenase subunit beta: A0259_16420; 3-phenylpropionate/trans-cinnamate dioxygenase ferredoxin component: A0259_16425.
2. cis-3-(3-Carboxyethenyl)-3,5-cyclohexadiene-1,2-diol <=> trans-2,3-Dihydroxycinnamate. cis-3-(3-Carboxyethenyl)-3,5-cyclohexadiene-1,2-diol + NAD+ <=> trans-2,3-Dihydroxycinnamate + NADH + H+ (R06785, EC 1.3.1.87). Catalysed by 2,3-dihydroxy-2,3-dihydrophenylpropionate dehydrogenase: A0259_16430.
3. From the substrate of step 1: trans-Cinnamate <=> trans-3-Hydroxycinnamate. Reaction R06781. No gene is listed for this step.
4. trans-3-Hydroxycinnamate <=> trans-2,3-Dihydroxycinnamate. trans-3-Hydroxycinnamate + Oxygen + NADH + H+ <=> trans-2,3-Dihydroxycinnamate + H2O + NAD+ (R06787, EC 1.14.13.127). Catalysed by 3-(3-hydroxy-phenyl)propionate hydroxylase: mhpA (A0259_05405).
5. trans-2,3-Dihydroxycinnamate <=> 2-Hydroxy-6-ketononatrienedioate. trans-2,3-Dihydroxycinnamate + Oxygen <=> 2-Hydroxy-6-ketononatrienedioate (R06788, EC 1.13.11.16). Catalysed by 2,3-dihydroxyphenylpropionate 1,2-dioxygenase: mhpB (A0259_05410).
6. 2-Hydroxy-6-ketononatrienedioate <=> 2-Hydroxy-2,4-pentadienoate. 2-Hydroxy-6-ketononatrienedioate + H2O <=> 2-Hydroxy-2,4-pentadienoate + Fumarate (R06789, EC 3.7.1.14). Catalysed by 2-hydroxy-6-oxonona-2,4-dienedioate hydrolase: A0259_05415.
7. 2-Hydroxy-2,4-pentadienoate <=> 4-Hydroxy-2-oxopentanoate. 2-Hydroxy-2,4-pentadienoate + H2O <=> 4-Hydroxy-2-oxopentanoate (R02601, EC 4.2.1.80). Catalysed by 2-keto-4-pentenoate hydratase: A0259_05420.
8. 4-Hydroxy-2-oxopentanoate <=> Acetaldehyde. Acetaldehyde + Pyruvate <=> 4-Hydroxy-2-oxopentanoate (R00750, EC 4.1.3.39). Catalysed by 4-hydroxy 2-oxovalerate aldolase: A0259_05430.
9. Acetaldehyde <=> Acetyl-CoA. Acetaldehyde + CoA + NAD+ <=> Acetyl-CoA + NADH + H+ (R00228, EC 1.2.1.10). Catalysed by aldehyde dehydrogenase: A0259_15970; acetaldehyde dehydrogenase / alcohol dehydrogenase: A0259_10280; acetaldehyde dehydrogenase: A0259_05425.

Siroheme biosynthesis, glutamyl-tRNA => siroheme (module M00846, complete in this genome)
1. L-Glutamyl-tRNA(Glu) <=> (S)-4-Amino-5-oxopentanoate. Reaction R04109 (hemA), as in step 2 of module M00121.
2. (S)-4-Amino-5-oxopentanoate <=> 5-Aminolevulinate. Reaction R02272 (A0259_04620), as in step 3 of module M00121.
3. 5-Aminolevulinate <=> Porphobilinogen. Reaction R00036 (A0259_05490), as in step 4 of module M00121.
4. Porphobilinogen <=> Hydroxymethylbilane. Reaction R00084 (hemC), as in step 5 of module M00121.
5. Hydroxymethylbilane <=> Uroporphyrinogen III. Reaction R03165 (hemD), as in step 6 of module M00121.
6. Uroporphyrinogen III <=> Precorrin 2. 2 S-Adenosyl-L-methionine + Uroporphyrinogen III <=> 2 S-Adenosyl-L-homocysteine + Precorrin 2 (R03194, EC 2.1.1.107). Catalysed by uroporphyrin-III C-methyltransferase / precorrin-2 dehydrogenase / sirohydrochlorin ferrochelatase: cysG (A0259_20590); uroporphyrin-III C-methyltransferase: A0259_00475.
7. Precorrin 2 <=> Sirohydrochlorin. Precorrin 2 + NAD+ <=> Sirohydrochlorin + NADH + H+ (R03947, EC 1.3.1.76). Catalysed by uroporphyrin-III C-methyltransferase / precorrin-2 dehydrogenase / sirohydrochlorin ferrochelatase: cysG.
8. Sirohydrochlorin <=> Siroheme. Siroheme + 2 H+ <=> Fe2+ + Sirohydrochlorin (R02864, EC 4.99.1.4). Catalysed by uroporphyrin-III C-methyltransferase / precorrin-2 dehydrogenase / sirohydrochlorin ferrochelatase: cysG.

Ubiquinone biosynthesis, O2-independent, prokaryotes, chorismate (+ polyprenyl-PP) => ubiquinol (module M00989, complete in this genome)
1. Chorismate <=> 4-Hydroxybenzoate. Reaction R01302 (ubiC), as in step 1 of module M00117.
2. 4-Hydroxybenzoate + all-trans-Polyprenyl diphosphate <=> 4-Hydroxy-3-polyprenylbenzoate. Reaction R05000 (ubiA), as in step 2 of module M00117.
3. 4-Hydroxy-3-polyprenylbenzoate <=> 2-Polyprenylphenol. Reaction R04985 (A0259_00760, A0259_15375), as in step 3 of module M00117.
4. 2-Polyprenylphenol <=> 2-Polyprenyl-6-hydroxyphenol. 2-Polyprenylphenol + Prephenate + Acceptor <=> 2-Polyprenyl-6-hydroxyphenol + Phenylpyruvate + CO2 + Reduced acceptor (R13439, EC 1.97.1.15). Catalysed by 2-(all-trans-polyprenyl)phenol 6-hydroxylase (prephenate) UbiU: A0259_19535; 2-(all-trans-polyprenyl)phenol 6-hydroxylase (prephenate) UbiV: A0259_19540.
5. 2-Polyprenyl-6-hydroxyphenol <=> 2-Polyprenyl-6-methoxyphenol. Reaction R08769 (A0259_14975), as in step 5 of module M00117.
6. 2-Polyprenyl-6-methoxyphenol <=> 2-Methoxy-6-all-trans-polyprenyl-1,4-benzoquinol. 2-Polyprenyl-6-methoxyphenol + Prephenate + Acceptor <=> 2-Methoxy-6-all-trans-polyprenyl-1,4-benzoquinol + Phenylpyruvate + CO2 + Reduced acceptor (R13440, EC 1.97.1.15). Catalysed by 2-(all-trans-polyprenyl)phenol 6-hydroxylase (prephenate) UbiU: A0259_19535; 2-(all-trans-polyprenyl)phenol 6-hydroxylase (prephenate) UbiV: A0259_19540.
7. 2-Methoxy-6-all-trans-polyprenyl-1,4-benzoquinol <=> 5-Methoxy-2-methyl-3-(all-trans-polyprenyl)benzene-1,4-diol. Reaction R09737 (ubiE), as in step 7 of module M00117.
8. 5-Methoxy-2-methyl-3-(all-trans-polyprenyl)benzene-1,4-diol <=> 3-Demethylubiquinol. 5-Methoxy-2-methyl-3-(all-trans-polyprenyl)benzene-1,4-diol + Prephenate + Acceptor <=> 3-Demethylubiquinol + Phenylpyruvate + CO2 + Reduced acceptor (R13441, EC 1.97.1.15). Catalysed by 2-(all-trans-polyprenyl)phenol 6-hydroxylase (prephenate) UbiU: A0259_19535; 2-(all-trans-polyprenyl)phenol 6-hydroxylase (prephenate) UbiV: A0259_19540.
9. 3-Demethylubiquinol <=> Ubiquinol. Reaction R12657 (A0259_14975), as in step 9 of module M00117.

PreQ1 biosynthesis, GTP => 7-Aminomethyl-7-deazaguanine (module M00988, complete in this genome)
1. GTP <=> Formamidopyrimidine nucleoside triphosphate. Reaction R00428 (folE), as in step 1 of module M00126.
2. Formamidopyrimidine nucleoside triphosphate <=> 2,5-Diaminopyrimidine nucleoside triphosphate. Reaction R05046 (folE), as in step 2 of module M00126.
3. 2,5-Diaminopyrimidine nucleoside triphosphate <=> 2,5-Diamino-6-(5'-triphosphoryl-3',4'-trihydroxy-2'-oxopentyl)-amino-4-oxopyrimidine. Reaction R05048 (folE), as in step 3 of module M00126.
4. 2,5-Diamino-6-(5'-triphosphoryl-3',4'-trihydroxy-2'-oxopentyl)-amino-4-oxopyrimidine <=> 7,8-Dihydroneopterin 3'-triphosphate. Reaction R04639 (folE), as in step 4 of module M00126.
5. 7,8-Dihydroneopterin 3'-triphosphate <=> 6-Carboxy-5,6,7,8-tetrahydropterin. 7,8-Dihydroneopterin 3'-triphosphate + H2O <=> 6-Carboxy-5,6,7,8-tetrahydropterin + Acetaldehyde + Triphosphate (R09959, EC 4.1.2.50). Catalysed by 6-pyruvoyltetrahydropterin/6-carboxytetrahydropterin synthase: A0259_17395.
6. 6-Carboxy-5,6,7,8-tetrahydropterin <=> 7-Carboxy-7-carbaguanine. 6-Carboxy-5,6,7,8-tetrahydropterin <=> 7-Carboxy-7-carbaguanine + Ammonia (R10002, EC 4.3.99.3). Catalysed by 7-carboxy-7-deazaguanine synthase: A0259_17450.
7. 7-Carboxy-7-carbaguanine <=> 7-Cyano-7-carbaguanine. 2 ATP + Ammonia + 7-Carboxy-7-carbaguanine <=> 2 AMP + 2 Diphosphate + 7-Cyano-7-carbaguanine (R09978, EC 6.3.4.20). Catalysed by 7-cyano-7-deazaguanine synthase: A0259_05890.
8. 7-Cyano-7-carbaguanine <=> 7-Aminomethyl-7-carbaguanine. 7-Aminomethyl-7-carbaguanine + 2 NADP+ <=> 7-Cyano-7-carbaguanine + 2 NADPH + 2 H+ (R07605, EC 1.7.1.13). Catalysed by 7-cyano-7-deazaguanine reductase: queF (A0259_17545).

Methylcitrate cycle (module M00982, complete in this genome)
1. Oxaloacetate + Propanoyl-CoA <=> 2-Methylcitrate. 2-Methylcitrate + CoA <=> Propanoyl-CoA + Oxaloacetate + H2O (R00931, EC 2.3.3.5). Catalysed by 2-methylcitrate synthase: A0259_05335.
2. 2-Methylcitrate <=> 2-Methyl-trans-aconitate. Reaction R11263. No gene is listed for this step.
3. 2-Methyl-trans-aconitate <=> (Z)-But-2-ene-1,2,3-tricarboxylate. Reaction R11264. No gene is listed for this step.
  Alternative to steps 2-3: 2-Methylcitrate <=> (Z)-But-2-ene-1,2,3-tricarboxylate. 2-Methylcitrate <=> (Z)-But-2-ene-1,2,3-tricarboxylate + H2O (R04424, EC 4.2.1.79). Catalysed by 2-methylcitrate dehydratase: prpD (A0259_05340).
4. (Z)-But-2-ene-1,2,3-tricarboxylate <=> (2S,3R)-3-Hydroxybutane-1,2,3-tricarboxylate. (2S,3R)-3-Hydroxybutane-1,2,3-tricarboxylate <=> (Z)-But-2-ene-1,2,3-tricarboxylate + H2O (R04425, EC 4.2.1.99). Catalysed by aconitate hydratase 2 / 2-methylisocitrate dehydratase: A0259_04425; aconitate hydratase A / 2-methylisocitrate dehydratase: A0259_10490.
5. (2S,3R)-3-Hydroxybutane-1,2,3-tricarboxylate <=> Succinate. (2S,3R)-3-Hydroxybutane-1,2,3-tricarboxylate <=> Pyruvate + Succinate (R00409, EC 4.1.3.30). Catalysed by isocitrate/methylisocitrate lyase: A0259_01665; methylisocitrate lyase: prpB (A0259_05330).
6. Succinate <=> Fumarate. Reaction R02164 (sdhA, sdhB, sdhC, sdhD, A0259_02420, A0259_02415, A0259_02410, A0259_02405), as in step 8 of module M00009.
7. Fumarate <=> (S)-Malate. Reaction R01082 (A0259_12415, A0259_02240, A0259_12085, fumC, A0259_18210), as in step 9 of module M00009.
8. (S)-Malate <=> Oxaloacetate. Reaction R00342 (A0259_19905), as in step 10 of module M00009. Alternatively: Reaction R00361 (A0259_14875), as in step 10 of module M00009.

Shikimate pathway, phosphoenolpyruvate + erythrose-4P => chorismate (module M00022, complete in this genome)
1. Phosphoenolpyruvate + D-Erythrose 4-phosphate <=> 2-Dehydro-3-deoxy-D-arabino-heptonate 7-phosphate. Phosphoenolpyruvate + D-Erythrose 4-phosphate + H2O <=> 2-Dehydro-3-deoxy-D-arabino-heptonate 7-phosphate + Orthophosphate (R01826, EC 2.5.1.54). Catalysed by 3-deoxy-7-phosphoheptulonate synthase: A0259_07505, A0259_12575, A0259_16760.
2. 2-Dehydro-3-deoxy-D-arabino-heptonate 7-phosphate <=> 3-Dehydroquinate. 2-Dehydro-3-deoxy-D-arabino-heptonate 7-phosphate <=> 3-Dehydroquinate + Orthophosphate (R03083, EC 4.2.3.4). Catalysed by 3-dehydroquinate synthase: aroB (A0259_20700).
3. 3-Dehydroquinate <=> 3-Dehydroshikimate. 3-Dehydroquinate <=> 3-Dehydroshikimate + H2O (R03084, EC 4.2.1.10). Catalysed by 3-dehydroquinate dehydratase I: A0259_12510.
4. 3-Dehydroshikimate <=> Shikimate. Shikimate + NADP+ <=> 3-Dehydroshikimate + NADPH + H+ (R02413, EC 1.1.1.25, 1.1.1.282). Catalysed by shikimate dehydrogenase: A0259_20145; quinate/shikimate dehydrogenase: A0259_12505.
5. Shikimate <=> Shikimate 3-phosphate. ATP + Shikimate <=> ADP + Shikimate 3-phosphate (R02412, EC 2.7.1.71). Catalysed by shikimate kinase: aroL (A0259_05575), aroK (A0259_20705).
6. Shikimate 3-phosphate <=> 5-O-(1-Carboxyvinyl)-3-phosphoshikimate. Phosphoenolpyruvate + Shikimate 3-phosphate <=> Orthophosphate + 5-O-(1-Carboxyvinyl)-3-phosphoshikimate (R03460, EC 2.5.1.19). Catalysed by 3-phosphoshikimate 1-carboxyvinyltransferase: A0259_08645.
7. 5-O-(1-Carboxyvinyl)-3-phosphoshikimate <=> Chorismate. 5-O-(1-Carboxyvinyl)-3-phosphoshikimate <=> Chorismate + Orthophosphate (R01714, EC 4.2.3.5). Catalysed by chorismate synthase: A0259_15465.

Pyridoxal phosphate biosynthesis, erythrose-4P => pyridoxal-P (module M00124, complete in this genome)
1. D-Erythrose 4-phosphate <=> 4-Phospho-D-erythronate. D-Erythrose 4-phosphate + NAD+ + H2O <=> 4-Phospho-D-erythronate + NADH + H+ (R01825, EC 1.2.1.72). Catalysed by D-erythrose 4-phosphate dehydrogenase: gapA (A0259_18200).
2. 4-Phospho-D-erythronate <=> 2-Oxo-3-hydroxy-4-phosphobutanoate. 4-Phospho-D-erythronate + NAD+ <=> 2-Oxo-3-hydroxy-4-phosphobutanoate + NADH + H+ (R04210, EC 1.1.1.290). Catalysed by erythronate-4-phosphate dehydrogenase: A0259_15420.
3. 2-Oxo-3-hydroxy-4-phosphobutanoate <=> O-Phospho-4-hydroxy-L-threonine. O-Phospho-4-hydroxy-L-threonine + 2-Oxoglutarate <=> 2-Oxo-3-hydroxy-4-phosphobutanoate + L-Glutamate (R05085, EC 2.6.1.52). Catalysed by phosphoserine aminotransferase: A0259_08640.
4. O-Phospho-4-hydroxy-L-threonine <=> 2-Amino-3-oxo-4-phosphonooxybutyrate. O-Phospho-4-hydroxy-L-threonine + NAD+ <=> 2-Amino-3-oxo-4-phosphonooxybutyrate + NADH + H+ (R05681, EC 1.1.1.262). Catalysed by 4-hydroxythreonine-4-phosphate dehydrogenase: pdxA (A0259_04100).
5. 2-Amino-3-oxo-4-phosphonooxybutyrate <=> 3-Amino-2-oxopropyl phosphate. 2-Amino-3-oxo-4-phosphonooxybutyrate <=> 3-Amino-2-oxopropyl phosphate + CO2 (R07406, EC 1.1.1.262). Catalysed by 4-hydroxythreonine-4-phosphate dehydrogenase: pdxA.
6. 3-Amino-2-oxopropyl phosphate <=> Pyridoxine phosphate. 3-Amino-2-oxopropyl phosphate + 1-Deoxy-D-xylulose 5-phosphate <=> Pyridoxine phosphate + Orthophosphate + 2 H2O (R05838, EC 2.6.99.2). Catalysed by pyridoxine 5-phosphate synthase: A0259_16565.
7. Pyridoxine phosphate <=> Pyridoxal phosphate. Pyridoxine phosphate + Oxygen <=> Hydrogen peroxide + Pyridoxal phosphate (R00278, EC 1.4.3.5). Catalysed by pyridoxamine 5'-phosphate oxidase: A0259_12225.

Lysine degradation, bacteria, L-lysine => succinate (module M00956, complete in this genome)
1. L-Lysine <=> Cadaverine. L-Lysine <=> Cadaverine + CO2 (R00462, EC 4.1.1.18). Catalysed by lysine decarboxylase: A0259_02295, A0259_04775.
2. Cadaverine <=> 5-Aminopentanal. Cadaverine + 2-Oxoglutarate <=> 5-Aminopentanal + L-Glutamate (R12214, EC 2.6.1.82). Catalysed by putrescine aminotransferase: A0259_19110.
3. 5-Aminopentanal <=> 5-Aminopentanoate. 5-Aminopentanal + NAD+ + H2O <=> 5-Aminopentanoate + NADH + H+ (R12215, EC 1.2.1.19). Catalysed by aminobutyraldehyde dehydrogenase: A0259_11265.
4. 5-Aminopentanoate <=> 5-Oxopentanoate. 5-Aminopentanoate + 2-Oxoglutarate <=> 5-Oxopentanoate + L-Glutamate (R02274, EC 2.6.1.48). Catalysed by 4-aminobutyrate aminotransferase / (S)-3-amino-2-methylpropionate transaminase / 5-aminovalerate transaminase: A0259_16905.
5. 5-Oxopentanoate <=> Glutarate. 5-Oxopentanoate + NAD+ + H2O <=> Glutarate + NADH + H+ (R02401, EC 1.2.1.20). Catalysed by succinate-semialdehyde dehydrogenase / glutarate-semialdehyde dehydrogenase: gabD (A0259_16900).
6. Glutarate + 2-Oxoglutarate <=> (S)-2-Hydroxyglutarate + Succinate. Glutarate + 2-Oxoglutarate + Oxygen <=> (S)-2-Hydroxyglutarate + Succinate + CO2 (R12216, EC 1.14.11.64). Catalysed by glutarate dioxygenase: A0259_16890.
7. (S)-2-Hydroxyglutarate <=> 2-Oxoglutarate. (S)-2-Hydroxyglutarate + Quinone <=> 2-Oxoglutarate + Hydroquinone (R12217, EC 1.1.5.13). Catalysed by (S)-2-hydroxyglutarate dehydrogenase: A0259_16895.

UDP-MurNAc biosynthesis, Fru-6P => UDP-MurNAc (module M00995, complete in this genome)
1. D-Fructose 6-phosphate <=> D-Glucosamine 6-phosphate. L-Glutamine + D-Fructose 6-phosphate <=> L-Glutamate + D-Glucosamine 6-phosphate (R00768, EC 2.6.1.16). Catalysed by glutamine---fructose-6-phosphate transaminase (isomerizing): A0259_00110.
2. D-Glucosamine 6-phosphate <=> alpha-D-Glucosamine 1-phosphate. alpha-D-Glucosamine 1-phosphate <=> D-Glucosamine 6-phosphate (R02060, EC 5.4.2.10). Catalysed by phosphoglucosamine mutase: glmM (A0259_19630).
3. alpha-D-Glucosamine 1-phosphate <=> N-Acetyl-alpha-D-glucosamine 1-phosphate. Acetyl-CoA + alpha-D-Glucosamine 1-phosphate <=> CoA + N-Acetyl-alpha-D-glucosamine 1-phosphate (R05332, EC 2.3.1.157). Catalysed by bifunctional UDP-N-acetylglucosamine pyrophosphorylase / glucosamine-1-phosphate N-acetyltransferase: glmU (A0259_00115).
4. N-Acetyl-alpha-D-glucosamine 1-phosphate <=> UDP-N-acetyl-alpha-D-glucosamine. UTP + N-Acetyl-alpha-D-glucosamine 1-phosphate <=> Diphosphate + UDP-N-acetyl-alpha-D-glucosamine (R00416, EC 2.7.7.23). Catalysed by bifunctional UDP-N-acetylglucosamine pyrophosphorylase / glucosamine-1-phosphate N-acetyltransferase: glmU.
5. UDP-N-acetyl-alpha-D-glucosamine <=> UDP-N-acetyl-3-(1-carboxyvinyl)-D-glucosamine. Phosphoenolpyruvate + UDP-N-acetyl-alpha-D-glucosamine <=> UDP-N-acetyl-3-(1-carboxyvinyl)-D-glucosamine + Orthophosphate (R00660, EC 2.5.1.7). Catalysed by UDP-N-acetylglucosamine 1-carboxyvinyltransferase: A0259_19695.
6. UDP-N-acetyl-3-(1-carboxyvinyl)-D-glucosamine <=> UDP-N-acetylmuramate. UDP-N-acetylmuramate + NAD+ <=> UDP-N-acetyl-3-(1-carboxyvinyl)-D-glucosamine + NADH + H+ (R03191, EC 1.3.1.98). Catalysed by UDP-N-acetylmuramate dehydrogenase: murB (A0259_01445). Alternatively: UDP-N-acetylmuramate + NADP+ <=> UDP-N-acetyl-3-(1-carboxyvinyl)-D-glucosamine + NADPH + H+ (R03192, EC 1.3.1.98). Catalysed by UDP-N-acetylmuramate dehydrogenase: murB.

Tryptophan biosynthesis, chorismate => tryptophan (module M00023, complete in this genome)
1. Chorismate <=> Anthranilate. Chorismate + Ammonia <=> Anthranilate + Pyruvate + H2O (R00985, EC 4.1.3.27). Catalysed by anthranilate synthase component I: A0259_10400; anthranilate synthase/phosphoribosyltransferase: A0259_10395. Alternatively: Chorismate + L-Glutamine <=> Anthranilate + Pyruvate + L-Glutamate (R00986, EC 4.1.3.27). Catalysed by anthranilate synthase component I: A0259_10400; anthranilate synthase/phosphoribosyltransferase: A0259_10395.
2. Anthranilate <=> N-(5-Phospho-D-ribosyl)anthranilate. N-(5-Phospho-D-ribosyl)anthranilate + Diphosphate <=> Anthranilate + 5-Phospho-alpha-D-ribose 1-diphosphate (R01073, EC 2.4.2.18). Catalysed by anthranilate synthase/phosphoribosyltransferase: A0259_10395.
3. N-(5-Phospho-D-ribosyl)anthranilate <=> 1-(2-Carboxyphenylamino)-1-deoxy-D-ribulose 5-phosphate (R03509, EC 5.3.1.24). Catalysed by indole-3-glycerol phosphate synthase / phosphoribosylanthranilate isomerase: A0259_10390.
4. 1-(2-Carboxyphenylamino)-1-deoxy-D-ribulose 5-phosphate <=> Indoleglycerol phosphate. 1-(2-Carboxyphenylamino)-1-deoxy-D-ribulose 5-phosphate <=> Indoleglycerol phosphate + CO2 + H2O (R03508, EC 4.1.1.48). Catalysed by indole-3-glycerol phosphate synthase / phosphoribosylanthranilate isomerase: A0259_10390.
5. Indoleglycerol phosphate <=> L-Tryptophan. L-Serine + Indoleglycerol phosphate <=> L-Tryptophan + D-Glyceraldehyde 3-phosphate + H2O (R02722, EC 4.2.1.20). Catalysed by tryptophan synthase alpha chain: A0259_10380; tryptophan synthase beta chain: A0259_10385.

De novo pyrimidine biosynthesis, glutamine (+ PRPP) => UMP (module M00051, complete in this genome)
1. L-Glutamine <=> Carbamoyl phosphate. 2 ATP + L-Glutamine + HCO3- + H2O <=> 2 ADP + Orthophosphate + L-Glutamate + Carbamoyl phosphate (R00575, EC 6.3.5.5). Catalysed by carbamoyl-phosphate synthase large subunit: carB (A0259_04000); carbamoyl-phosphate synthase small subunit: A0259_03995.
2. Carbamoyl phosphate <=> N-Carbamoyl-L-aspartate. Carbamoyl phosphate + L-Aspartate <=> Orthophosphate + N-Carbamoyl-L-aspartate (R01397, EC 2.1.3.2). Catalysed by aspartate carbamoyltransferase catalytic subunit: A0259_02875; aspartate carbamoyltransferase regulatory subunit: A0259_02870.
3. N-Carbamoyl-L-aspartate <=> (S)-Dihydroorotate. (S)-Dihydroorotate + H2O <=> N-Carbamoyl-L-aspartate (R01993, EC 3.5.2.3). Catalysed by dihydroorotase: A0259_09450.
4. (S)-Dihydroorotate <=> Orotate. (S)-Dihydroorotate + Quinone <=> Orotate + Hydroquinone (R01868, EC 1.3.5.2). Catalysed by dihydroorotate dehydrogenase: A0259_08835.
